Cardiolipin Biosynthesis CL(10:0/14:0/i-17:0/i-19:0) (SMP0177741)

Organism: Homo sapiens
Category: Metabolite Pathway / Metabolic

Reactions among these elements:
1. Dihydroxyacetone phosphate + NADH => Glycerol 3-phosphate + NAD; catalysed by Glycerol-3-phosphate dehydrogenase [NAD(+)], cytoplasmic (GPD1)
2. Decanoyl-CoA + Glycerol 3-phosphate => Coenzyme A + LysoPA(10:0/0:0); catalysed by Glycerol-3-phosphate acyltransferase (GPAM), glycerol-3-phosphate acyltransferase
3. LysoPA(10:0/0:0) + Tetradecanoyl-CoA  => Coenzyme A + PA(10:0/14:0); catalysed by 1-Acyl-sn-glycerol-3-phosphate acyltransferase epsilon

Proteins:
Glycerol-3-phosphate dehydrogenase [NAD(+)], cytoplasmic (GPD1, P21695); 1-Acyl-sn-glycerol-3-phosphate acyltransferase epsilon (AGPAT5, Q9NUQ2); Phosphatidate cytidylyltransferase 2 (CDS2, O95674); CDP-diacylglycerol--glycerol-3-phosphate 3-phosphatidyltransferase, mitochondrial (PGS1, Q32NB8); Phosphatidylglycerophosphatase and protein-tyrosine phosphatase 1 (PTPMT1, Q8WUK0); Cardiolipin synthase (CRLS1, Q9UJA2); Glycerol-3-phosphate acyltransferase

Genes in the diagram:
GPAM

Metabolites:
CDP-DG(10:0/14:0); CDP-DG(i-17:0/i-19:0); Coenzyme A; Cytidine monophosphate; Cytidine triphosphate; Decanoyl-CoA; Dihydroxyacetone phosphate; Glycerol 3-phosphate; Hydrogen Ion; LysoPA(10:0/0:0); NAD; NADH; PA(10:0/14:0); PG(16:0/16:0); PGP(10:0/14:0); Phosphate; Pyrophosphate; Tetradecanoyl-CoA ; Water

Description:
Cardiolipin (CL) is an important component of the inner mitochondrial membrane where it constitutes about 20% of the total lipid composition. It is essential for the optimal function of numerous enzymes that are involved in mitochondrial energy metabolism (Wikipedia). Cardiolipin biosynthesis occurs mainly in the mitochondria, but there also exists an alternative synthesis route for CDP-diacylglycerol that takes place in the endoplasmic reticulum. This second route may supplement this pathway. All membrane-localized enzymes are coloured dark green in the image. First, dihydroxyacetone phosphate (or glycerone phosphate) from glycolysis is used by the cytosolic enzyme glycerol-3-phosphate dehydrogenase [NAD(+)] to synthesize sn-glycerol 3-phosphate. Second, the mitochondrial outer membrane enzyme glycerol-3-phosphate acyltransferase esterifies an acyl-group to the sn-1 position of sn-glycerol 3-phosphate to form 1-acyl-sn-glycerol 3-phosphate (lysophosphatidic acid or LPA). Third, the enzyme 1-acyl-sn-glycerol-3-phosphate acyltransferase converts LPA into phosphatidic acid (PA or 1,2-diacyl-sn-glycerol 3-phosphate) by esterifying an acyl-group to the sn-2 position of the glycerol backbone. PA is then transferred to the inner mitochondrial membrane to continue cardiolipin synthesis. Fourth, magnesium-dependent phosphatidate cytidylyltransferase catalyzes the conversion of PA into CDP-diacylglycerol. Fifth, CDP-diacylglycerol--glycerol-3-phosphate 3-phosphatidyltransferase synthesizes phosphatidylglycerophosphate (PGP). Sixth, phosphatidylglycerophosphatase and protein-tyrosine phosphatase dephosphorylates PGP to form phosphatidylglycerol (PG). Last, cardiolipin synthase catalyzes the synthesis of cardiolipin by transferring a phosphatidyl group from a second CDP-diacylglycerol to PG. It requires a divalent metal cation cofactor.

References:
PMID 16678169, PMID 21173190, PMID 22409430, PMID 18238778, PMID 16460752, PMID 24549054, PMID 7772607, PMID 14702039, PMID 17974005